A KEGG organism pathway
Organism: Shewanella sp. MR-4 (Prokaryotes > Bacteria > other Gammaproteobacteria > Shewanella)
Derived from the reference map by orthology, which does not show that the pathway is active here.

Reaction sequence 1:
1) Carbamoyl phosphate + L-Ornithine => L-Citrulline. Carbamoyl phosphate + L-Ornithine <=> Orthophosphate + L-Citrulline (R01398, EC 2.1.3.3). Catalysed by ornithine carbamoyltransferase: Shewmr4_3707.
2) L-Citrulline + L-Aspartate => N-(L-Arginino)succinate. ATP + L-Citrulline + L-Aspartate <=> AMP + Diphosphate + N-(L-Arginino)succinate (R01954, EC 6.3.4.5). Catalysed by argininosuccinate synthase: Shewmr4_3706.
3) N-(L-Arginino)succinate => L-Arginine + Fumarate. N-(L-Arginino)succinate <=> Fumarate + L-Arginine (R01086, EC 4.3.2.1). Catalysed by argininosuccinate lyase: Shewmr4_3705.

Reaction sequence 2 (genes listed for only part of it):
1) L-Glutamate => N-Acetyl-L-glutamate. Acetyl-CoA + L-Glutamate <=> CoA + N-Acetyl-L-glutamate (R00259, EC 2.3.1.1). Catalysed by amino-acid N-acetyltransferase: Shewmr4_3594.
2) N-Acetyl-L-glutamate => N-Acetyl-L-glutamate 5-phosphate. ATP + N-Acetyl-L-glutamate <=> ADP + N-Acetyl-L-glutamate 5-phosphate (R02649, EC 2.7.2.8). Catalysed by acetylglutamate kinase: Shewmr4_3708.
3) N-Acetyl-L-glutamate 5-phosphate => N-Acetyl-L-glutamate 5-semialdehyde. N-Acetyl-L-glutamate 5-semialdehyde + Orthophosphate + NADP+ <=> N-Acetyl-L-glutamate 5-phosphate + NADPH + H+ (R03443, EC 1.2.1.38). Catalysed by N-acetyl-gamma-glutamyl-phosphate reductase: Shewmr4_3709.
4) N-Acetyl-L-glutamate 5-semialdehyde => N-Acetylornithine. N-Acetylornithine + 2-Oxoglutarate <=> N-Acetyl-L-glutamate 5-semialdehyde + L-Glutamate (R02283, EC 2.6.1.11). Catalysed by acetylornithine/N-succinyldiaminopimelate aminotransferase: Shewmr4_0611.
5) N-Acetylornithine + Carbamoyl phosphate => N-Acetyl-L-citrulline. Reaction R07245. No gene is listed for this step.
6) N-Acetyl-L-citrulline => L-Citrulline. Reaction R09107. No gene is listed for this step.
7) L-Citrulline + L-Aspartate => N-(L-Arginino)succinate. Reaction R01954 (Shewmr4_3706), as in step 2 of reaction sequence 1.
8) N-(L-Arginino)succinate => L-Arginine + Fumarate. Reaction R01086 (Shewmr4_3705), as in step 3 of reaction sequence 1.

Reaction sequence 3 (genes listed for only part of it):
1) Ammonia => L-Glutamine. ATP + L-Glutamate + Ammonia <=> ADP + Orthophosphate + L-Glutamine (R00253, EC 6.3.1.2). Catalysed by glutamine synthetase: Shewmr4_0305, Shewmr4_2919.
2) L-Glutamine => Carbamoyl phosphate. 2 ATP + L-Glutamine + HCO3- + H2O <=> 2 ADP + Orthophosphate + L-Glutamate + Carbamoyl phosphate (R00575, EC 6.3.5.5). Catalysed by carbamoyl-phosphate synthase large subunit: Shewmr4_0966; carbamoyl-phosphate synthase small subunit: Shewmr4_0965.
3) Carbamoyl phosphate => L-Citrulline. Reaction R01398 (Shewmr4_3707), as in step 1 of reaction sequence 1.
4) L-Citrulline => N-(L-Arginino)succinate. Reaction R01954 (Shewmr4_3706), as in step 2 of reaction sequence 1.
5) N-(L-Arginino)succinate => L-Arginine. Reaction R01086 (Shewmr4_3705), as in step 3 of reaction sequence 1.
6) L-Arginine => CO2 + Ammonia. Reaction R13308. No gene is listed for this step.

Further reactions:
L-Glutamate <=> Ammonia. L-Glutamate + NAD+ + H2O <=> 2-Oxoglutarate + Ammonia + NADH + H+ (R00243, EC 1.4.1.2). Catalysed by glutamate dehydrogenase: Shewmr4_1680.
L-Glutamine => Ammonia. L-Glutamine + H2O <=> L-Glutamate + Ammonia (R00256, EC 3.5.1.2, 6.3.5.5). Catalysed by glutaminase: Shewmr4_1183; carbamoyl-phosphate synthase large subunit: Shewmr4_0966; carbamoyl-phosphate synthase small subunit: Shewmr4_0965.
2-Oxoglutarate => L-Glutamate. L-Alanine + 2-Oxoglutarate <=> Pyruvate + L-Glutamate (R00258, EC 2.6.1.2). Catalysed by alanine-synthesizing transaminase: Shewmr4_2040.
2-Oxoglutarate => L-Glutamate. L-Aspartate + 2-Oxoglutarate <=> Oxaloacetate + L-Glutamate (R00355, EC 2.6.1.1). Catalysed by aspartate aminotransferase: Shewmr4_1921.

The pathway described above: Arginine biosynthesis - Shewanella sp. MR-4
KEGG pathway she00220
Class: Metabolism > Amino acid metabolism

Modules complete in this genome:
Arginine biosynthesis, ornithine => arginine (M00844)
